Model Exported from COBRA Toolbox (emilpaulitz/PCM): MetaCyc:chorismate biosynthesis from 3-dehydroquinate
Organism: an organism or community that the file does not name
5 reactions and 15 genes.

1. 3-dehydroquinate hydro-lyase (R03084), EC 4.2.1.10
   3-Dehydroquinate <=> H2O, water + 3-Dehydroshikimate  (chloroplast)

2. shikimate:NADP+ 3-oxidoreductase (R02413), EC 1.1.1.25, 1.1.1.282
   NADPH + H+, proton + 3-Dehydroshikimate => NADP+ + Shikimate  (chloroplast)
   Genes: CFC21_064730 or CFC21_076508 or CFC21_076512

3. SA kinase (SAK_h), EC 2.7.1.71
   Adenosine 5-triphosphate + Shikimate => Adenosine 5-diphosphate + H+, proton + Shikimate 3-phosphate  (chloroplast)
   Genes: CFC21_093662 or CFC21_096856 or CFC21_101879 or CFC21_108269 or CFC21_108275
   KEGG R02412

4. phosphoenolpyruvate:3-phosphoshikimate 5-O-(1-carboxyvinyl)-transferase (R03460), EC 2.5.1.19
   Phosphoenolpyruvate + Shikimate 3-phosphate <=> Orthophosphate + 5-Enolpyruvyl-shikimate-3-phosphate  (chloroplast)
   Genes: CFC21_107035 or lcl_CM022220.1_prot_KAF7045922.1_5144 or lcl_CM022229.1_prot_KAF7093265.1_848 or lcl_CM022231.1_prot_KAF7106294.1_819

5. 5-O-(1-Carboxyvinyl)-3-phosphoshikimate phosphate-lyase (chorismate-forming) (R01714), EC 4.2.3.5
   5-Enolpyruvyl-shikimate-3-phosphate => Orthophosphate + Chorismate  (chloroplast)
   Genes: CFC21_051643 or CFC21_058177 or CFC21_062255